CoA synthesis in Lachnospiraceae bacterium 1 1 57FAA
Subsystem of AGORA2 Lachnospiraceae bacterium 1 1 57FAA, a genome-scale metabolic model of Lachnospiraceae bacterium 1 1 57FAA, version 2.01. It holds 10 reactions and 7 genes.
Reactions are grouped by the subsystem they have in other AGORA2 strains.

- apoprotein + CoA -> acyl carrier protein + H+ + adenosine 3,5-bismonophosphate(4-) in the cytoplasm. acyl-carrier protein synthase (EC 2.7.8.7), no gene assigned. MetaNetX MNXR81542.
- 3-methyl-2-oxobutanoate + H2O + 5,10-Methylenetetrahydrofolate -> 2-Dehydropantoate + 5,6,7,8-Tetrahydrofolate in the cytoplasm. 3-methyl-2-oxobutanoate hydroxymethyltransferase (EC 2.1.2.11), encoded by HMPREF0990_RS11645. MetaNetX MNXR3626.
- 2-Dehydropantoate + H+ + NADPH <-> NADP+ + (R)-Pantoate in the cytoplasm. 2 dehydropantoate 2 reductase (EC 1.1.1.169), encoded by HMPREF0990_RS04300. MetaNetX MNXR1788.
- beta-alanine + ATP + (R)-Pantoate -> AMP + H+ + (R)-Pantothenate + Diphosphate in the cytoplasm. pantothenate synthase (EC 6.3.2.1), encoded by HMPREF0990_RS11640. MetaNetX MNXR4088.
- ATP + (R)-Pantothenate -> D-4-Phosphopantothenate + ADP + H+ in the cytoplasm. Pantothenate Kinase (EC 2.7.1.33), encoded by HMPREF0990_RS06200. Rhea 16376; KEGG R03018; MetaNetX MNXR103050.
- D-4-Phosphopantothenate + ATP + L-cysteine -> N-((R)-4-Phosphopantothenoyl)-L-cysteine + AMP + H+ + Diphosphate in the cytoplasm. Phosphopantothenate-Cysteine Ligase (EC 6.3.2.-, 6.3.2.5), encoded by HMPREF0990_RS06210. Rhea 25159; KEGG R04230; MetaNetX MNXR103120.
- N-((R)-4-Phosphopantothenoyl)-L-cysteine + H+ -> CO2 + Pantetheine 4-phosphate in the cytoplasm. Phosphopantothenoylcysteine Decarboxylase (EC 4.1.1.36), encoded by HMPREF0990_RS06210 and HMPREF0990_RS06210. Rhea 16796; KEGG R03269; MetaNetX MNXR103098.
- ATP + H+ + Pantetheine 4-phosphate -> Dephospho-CoA + Diphosphate in the cytoplasm. Phosphopantetheine Adenylyltransferase (Ec 2.7.7.3), encoded by HMPREF0990_RS04720. MetaNetX MNXR4514.
- ATP + Dephospho-CoA -> ADP + CoA + H+ in the cytoplasm. Dephospho Coenzyme A Kinase (EC 2.7.1.24), encoded by HMPREF0990_RS03840. Rhea 18248; KEGG R00130; MetaNetX MNXR97762.
- D-4-Phosphopantothenate + CTP + L-cysteine -> N-((R)-4-Phosphopantothenoyl)-L-cysteine + CMP + H+ + Diphosphate in the cytoplasm. (R)-4-Phosphopantothenate:L-Cysteine Ligase Ec:6.3.2.5, encoded by HMPREF0990_RS06210. MetaNetX MNXR4400.

Genes: HMPREF0990_RS03840, HMPREF0990_RS04300, HMPREF0990_RS11645, HMPREF0990_RS11640, HMPREF0990_RS06200, HMPREF0990_RS06210, HMPREF0990_RS04720